A KEGG organism pathway
Organism: Rhizobium esperanzae (Prokaryotes > Bacteria > Alphaproteobacteria > Rhizobium) (part 1 of 2)
The steps and any description are KEGG's general ones. This genome's genes are matched to them by orthology.

[Reaction sequence 1]
(1) Uroporphyrinogen III => Precorrin 2. 2 S-Adenosyl-L-methionine + Uroporphyrinogen III <=> 2 S-Adenosyl-L-homocysteine + Precorrin 2 (R03194, EC 2.1.1.107). Catalysed by uroporphyrin-III C-methyltransferase / precorrin-2 dehydrogenase / sirohydrochlorin ferrochelatase: cysG (AMJ99_CH02122); uroporphyrin-III C-methyltransferase: cobA (AMJ99_CH02623).
(2) Precorrin 2 => Precorrin 3A. S-Adenosyl-L-methionine + Precorrin 2 <=> S-Adenosyl-L-homocysteine + Precorrin 3A + H+ (R03948, EC 2.1.1.130). Catalysed by precorrin-2/cobalt-factor-2 C20-methyltransferase: cobI (AMJ99_PC00463).
(3) Precorrin 3A => Precorrin 3B. Precorrin 3A + Oxygen + NADH + H+ <=> Precorrin 3B + NAD+ + H2O (R05217, EC 1.14.13.83). Catalysed by precorrin-3B synthase: cobG (AMJ99_PC00465).
(4) Precorrin 3B => Precorrin 4. S-Adenosyl-L-methionine + Precorrin 3B <=> S-Adenosyl-L-homocysteine + Precorrin 4 (R05180, EC 2.1.1.131). Catalysed by precorrin-3B C17-methyltransferase / cobalt-factor III methyltransferase: cobJ (AMJ99_PC00462).
(5) Precorrin 4 => Precorrin 5. S-Adenosyl-L-methionine + Precorrin 4 <=> S-Adenosyl-L-homocysteine + Precorrin 5 (R05181, EC 2.1.1.133). Catalysed by precorrin-4/cobalt-precorrin-4 C11-methyltransferase: cobM (AMJ99_PC00459).
(6) Precorrin 5 => Precorrin 6X. Precorrin 6X + Acetate + S-Adenosyl-L-homocysteine <=> Precorrin 5 + S-Adenosyl-L-methionine + H2O (R05219, EC 2.1.1.152). Catalysed by precorrin-6A synthase: cobF (AMJ99_PC00466).
(7) Precorrin 6X => Precorrin 6Y. Precorrin 6Y + NADP+ <=> Precorrin 6X + NADPH + H+ (R05150, EC 1.3.1.54). Catalysed by precorrin-6A/cobalt-precorrin-6A reductase: cobK (AMJ99_PC00461).
(8) Precorrin 6Y => Precorrin 8X. 2 S-Adenosyl-L-methionine + Precorrin 6Y <=> 2 S-Adenosyl-L-homocysteine + Precorrin 8X + CO2 (R05149, EC 2.1.1.132). Catalysed by precorrin-6B C5,15-methyltransferase / cobalt-precorrin-6B C5,C15-methyltransferase: cobL (AMJ99_PC00460).
(9) Precorrin 8X <=> Hydrogenobyrinate (R05177, EC 5.4.99.61). Catalysed by precorrin-8X/cobalt-precorrin-8 methylmutase: cobH (AMJ99_PC00464).
(10) Hydrogenobyrinate => Hydrogenobyrinate a,c diamide. Hydrogenobyrinate + 2 L-Glutamine + 2 ATP + 2 H2O <=> Hydrogenobyrinate a,c diamide + 2 Orthophosphate + 2 L-Glutamate + 2 ADP (R05224, EC 6.3.5.9). Catalysed by cobyrinic acid a,c-diamide synthase: cobB (AMJ99_CH02622).
(11) Hydrogenobyrinate a,c diamide => Cob(II)yrinate a,c diamide. Hydrogenobyrinate a,c diamide + Cobalt ion + ATP + H2O <=> Cob(II)yrinate a,c diamide + Orthophosphate + ADP + H+ (R05227, EC 6.6.1.2). Catalysed by cobaltochelatase CobN: cobN (AMJ99_CH02628); cobaltochelatase CobS: cobS-1 (AMJ99_CH04096); cobaltochelatase CobT: cobT-1 (AMJ99_CH04095).

[Reaction sequence 2 (genes listed for only part of it)]
(1) GTP => Formamidopyrimidine nucleoside triphosphate. GTP + H2O <=> Formamidopyrimidine nucleoside triphosphate (R00428, EC 3.5.4.16). Catalysed by GTP cyclohydrolase IA: folE (AMJ99_CH02331).
(2) Formamidopyrimidine nucleoside triphosphate => 2,5-Diaminopyrimidine nucleoside triphosphate. Formamidopyrimidine nucleoside triphosphate + H2O <=> 2,5-Diaminopyrimidine nucleoside triphosphate + Formate (R05046, EC 3.5.4.16). Catalysed by GTP cyclohydrolase IA: folE.
(3) 2,5-Diaminopyrimidine nucleoside triphosphate <=> 2,5-Diamino-6-(5'-triphosphoryl-3',4'-trihydroxy-2'-oxopentyl)-amino-4-oxopyrimidine (R05048, EC 3.5.4.16). Catalysed by GTP cyclohydrolase IA: folE.
(4) 2,5-Diamino-6-(5'-triphosphoryl-3',4'-trihydroxy-2'-oxopentyl)-amino-4-oxopyrimidine => 7,8-Dihydroneopterin 3'-triphosphate. 7,8-Dihydroneopterin 3'-triphosphate + H2O <=> 2,5-Diamino-6-(5'-triphosphoryl-3',4'-trihydroxy-2'-oxopentyl)-amino-4-oxopyrimidine (R04639, EC 3.5.4.16). Catalysed by GTP cyclohydrolase IA: folE.
(5) 7,8-Dihydroneopterin 3'-triphosphate => Dihydroneopterin phosphate. 7,8-Dihydroneopterin 3'-triphosphate + H2O <=> Dihydroneopterin phosphate + Diphosphate (R04638, EC 3.6.1.67). Catalysed by dihydroneopterin triphosphate diphosphatase: AMJ99_PA00024.
(6) Dihydroneopterin phosphate => 7,8-Dihydroneopterin. Reaction R04621. No gene is listed for this step.
  Alternative to steps 5-6: 7,8-Dihydroneopterin 3'-triphosphate => 7,8-Dihydroneopterin. 7,8-Dihydroneopterin 3'-triphosphate + 3 H2O <=> 7,8-Dihydroneopterin + 3 Orthophosphate (R04620, EC 3.1.3.1). Catalysed by alkaline phosphatase: AMJ99_CH04382.
(7) 7,8-Dihydroneopterin => 6-(Hydroxymethyl)-7,8-dihydropterin. 7,8-Dihydroneopterin <=> Glycolaldehyde + 6-(Hydroxymethyl)-7,8-dihydropterin (R03504, EC 4.1.2.25). Catalysed by 7,8-dihydroneopterin aldolase/epimerase/oxygenase: folB (AMJ99_CH02470).
(8) 6-(Hydroxymethyl)-7,8-dihydropterin => 6-Hydroxymethyl-7,8-dihydropterin diphosphate. ATP + 6-(Hydroxymethyl)-7,8-dihydropterin <=> AMP + 6-Hydroxymethyl-7,8-dihydropterin diphosphate (R03503, EC 2.7.6.3). Catalysed by 2-amino-4-hydroxy-6-hydroxymethyldihydropteridine diphosphokinase: folK (AMJ99_CH02469).
(9) From the product of step 7: 6-(Hydroxymethyl)-7,8-dihydropterin => Dihydropteroate. 6-(Hydroxymethyl)-7,8-dihydropterin + 4-Aminobenzoate <=> Dihydropteroate + H2O (R03066, EC 2.5.1.15). Catalysed by dihydropteroate synthase: folP (AMJ99_CH02471).
(10) From the product of step 8: 6-Hydroxymethyl-7,8-dihydropterin diphosphate => Dihydropteroate. 6-Hydroxymethyl-7,8-dihydropterin diphosphate + 4-Aminobenzoate <=> Diphosphate + Dihydropteroate (R03067, EC 2.5.1.15). Catalysed by dihydropteroate synthase: folP.
(11) Dihydropteroate => Dihydrofolate. ATP + Dihydropteroate + L-Glutamate <=> ADP + Orthophosphate + Dihydrofolate (R02237, EC 6.3.2.12, 6.3.2.17). Catalysed by dihydrofolate synthase / folylpolyglutamate synthase: folC (AMJ99_CH00024).
(12) Dihydrofolate <=> Tetrahydrofolate. Tetrahydrofolate + NAD+ <=> Dihydrofolate + NADH + H+ (R00936, EC 1.5.1.3). Catalysed by dihydrofolate reductase: folA (AMJ99_CH02961). Alternatively: Tetrahydrofolate + NADP+ <=> Dihydrofolate + NADPH + H+ (R00939, EC 1.5.1.3). Catalysed by dihydrofolate reductase: folA.

[Reaction sequence 3]
(1) UMP <=> UDP. ATP + UMP <=> ADP + UDP (R00158, EC 2.7.4.22). Catalysed by uridylate kinase: pyrH (AMJ99_CH02055).
(2) UDP <=> UTP. ATP + UDP <=> ADP + UTP (R00156, EC 2.7.4.6). Catalysed by nucleoside-diphosphate kinase: ndk (AMJ99_CH01593).
(3) UTP => CTP. ATP + UTP + Ammonia <=> ADP + Orthophosphate + CTP (R00571, EC 6.3.4.2). Catalysed by CTP synthase: pyrG (AMJ99_CH02314). Alternatively: ATP + UTP + L-Glutamine + H2O <=> ADP + Orthophosphate + CTP + L-Glutamate (R00573, EC 6.3.4.2). Catalysed by CTP synthase: pyrG.
(4) CTP <=> CDP. ATP + CDP <=> ADP + CTP (R00570, EC 2.7.4.6). Catalysed by nucleoside-diphosphate kinase: ndk.

[Reaction sequence 4]
(1) L-Aspartate => Iminoaspartate. L-Aspartate + Oxygen <=> Iminoaspartate + Hydrogen peroxide (R00481, EC 1.4.3.16). Catalysed by L-aspartate oxidase: nadB (AMJ99_PC00450).
(2) Iminoaspartate => Quinolinate. Quinolinate + 2 H2O + Orthophosphate <=> Iminoaspartate + Glycerone phosphate (R04292, EC 2.5.1.72). Catalysed by quinolinate synthase: nadA (AMJ99_PC00451).
(3) Quinolinate => Nicotinate D-ribonucleotide. Nicotinate D-ribonucleotide + Diphosphate + CO2 <=> Quinolinate + 5-Phospho-alpha-D-ribose 1-diphosphate (R03348, EC 2.4.2.19). Catalysed by nicotinate-nucleotide pyrophosphorylase (carboxylating): nadC (AMJ99_PC00449).
(4) Nicotinate D-ribonucleotide => Deamino-NAD+. ATP + Nicotinate D-ribonucleotide <=> Diphosphate + Deamino-NAD+ (R03005, EC 2.7.7.18). Catalysed by nicotinate-nucleotide adenylyltransferase: nadD (AMJ99_CH04353).
(5) Deamino-NAD+ => NAD+. ATP + Deamino-NAD+ + Ammonia <=> AMP + Diphosphate + NAD+ (R00189, EC 6.3.1.5). Catalysed by NAD+ synthase: nadE-1 (AMJ99_CH01314), nadE-2 (AMJ99_CH02501).

[Reaction sequence 5]
(1) Pantothenate => D-4'-Phosphopantothenate. ATP + Pantothenate <=> ADP + D-4'-Phosphopantothenate (R03018, EC 2.7.1.33). Catalysed by type I pantothenate kinase: coaA (AMJ99_CH00040).
(2) D-4'-Phosphopantothenate => (R)-4'-Phosphopantothenoyl-L-cysteine. CTP + D-4'-Phosphopantothenate + L-Cysteine <=> CMP + Diphosphate + (R)-4'-Phosphopantothenoyl-L-cysteine (R04231, EC 6.3.2.5). Catalysed by phosphopantothenoylcysteine decarboxylase / phosphopantothenate---cysteine ligase: coaBC (AMJ99_CH00355).
(3) (R)-4'-Phosphopantothenoyl-L-cysteine => Pantetheine 4'-phosphate. (R)-4'-Phosphopantothenoyl-L-cysteine <=> Pantetheine 4'-phosphate + CO2 (R03269, EC 4.1.1.36). Catalysed by phosphopantothenoylcysteine decarboxylase / phosphopantothenate---cysteine ligase: coaBC.
(4) Pantetheine 4'-phosphate => Dephospho-CoA. ATP + Pantetheine 4'-phosphate <=> Diphosphate + Dephospho-CoA (R03035, EC 2.7.7.3). Catalysed by pantetheine-phosphate adenylyltransferase: coaD (AMJ99_CH02245).
(5) Dephospho-CoA => CoA. ATP + Dephospho-CoA <=> ADP + CoA (R00130, EC 2.7.1.24). Catalysed by dephospho-CoA kinase: coaE (AMJ99_CH00004).

[Reaction sequence 6]
(1) GTP => (8S)-3',8-Cyclo-7,8-dihydroguanosine 5'-triphosphate. GTP + S-Adenosyl-L-methionine + Reduced acceptor <=> (8S)-3',8-Cyclo-7,8-dihydroguanosine 5'-triphosphate + 5'-Deoxyadenosine + L-Methionine + Acceptor (R09394, EC 4.1.99.22). Catalysed by GTP 3',8-cyclase: moaA (AMJ99_CH02523).
(2) (8S)-3',8-Cyclo-7,8-dihydroguanosine 5'-triphosphate => Precursor Z. (8S)-3',8-Cyclo-7,8-dihydroguanosine 5'-triphosphate + H2O <=> Precursor Z + Diphosphate (R11372, EC 4.6.1.17). Catalysed by cyclic pyranopterin monophosphate synthase: moaC (AMJ99_CH02305).
(3) Precursor Z => Molybdopterin. Precursor Z + 2 Thiocarboxy-[sulfur-carrier protein] <=> Molybdopterin + 2 Sulfur-carrier protein (R09395, EC 2.8.1.12). Catalysed by molybdopterin synthase catalytic subunit: moaE (AMJ99_CH01597).
(4) Molybdopterin => Adenylated molybdopterin. ATP + Molybdopterin <=> Diphosphate + Adenylated molybdopterin (R09726, EC 2.7.7.75). Catalysed by molybdopterin adenylyltransferase: moaB (AMJ99_CH00890).
(5) Adenylated molybdopterin => Molybdoenzyme molybdenum cofactor. Adenylated molybdopterin + Molybdate <=> Molybdoenzyme molybdenum cofactor + AMP + H2O (R09735, EC 2.10.1.1). Catalysed by molybdopterin molybdotransferase: moeA (AMJ99_CH02306).

[Reaction sequence 7]
(1) IMP => N6-(1,2-Dicarboxyethyl)-AMP. GTP + IMP + L-Aspartate <=> GDP + Orthophosphate + N6-(1,2-Dicarboxyethyl)-AMP (R01135, EC 6.3.4.4). Catalysed by adenylosuccinate synthase: purA (AMJ99_CH03587).
(2) N6-(1,2-Dicarboxyethyl)-AMP => AMP. N6-(1,2-Dicarboxyethyl)-AMP <=> Fumarate + AMP (R01083, EC 4.3.2.2). Catalysed by adenylosuccinate lyase: purB (AMJ99_CH02405).
(3) AMP => ADP. ATP + AMP <=> 2 ADP (R00127, EC 2.7.4.3). Catalysed by adenylate kinase: adk (AMJ99_CH01812).
(4) ADP => ATP. ATP + NDP <=> ADP + Nucleoside triphosphate (R00331, EC 2.7.4.6). Catalysed by nucleoside-diphosphate kinase: ndk.

[Reaction sequence 8]
(1) Tetrahydrofolate => 5,10-Methylenetetrahydrofolate. 5,10-Methylenetetrahydrofolate + Glycine + H2O <=> Tetrahydrofolate + L-Serine (R00945, EC 2.1.2.1). Catalysed by glycine hydroxymethyltransferase: glyA (AMJ99_CH01629).
(2) 5,10-Methylenetetrahydrofolate <=> 5,10-Methenyltetrahydrofolate. 5,10-Methylenetetrahydrofolate + NADP+ <=> 5,10-Methenyltetrahydrofolate + NADPH (R01220, EC 1.5.1.5). Catalysed by methylenetetrahydrofolate dehydrogenase (NADP+) / methenyltetrahydrofolate cyclohydrolase: folD (AMJ99_CH00733).
(3) 5,10-Methenyltetrahydrofolate <=> 10-Formyltetrahydrofolate. 5,10-Methenyltetrahydrofolate + H2O <=> 10-Formyltetrahydrofolate + H+ (R01655, EC 3.5.4.9). Catalysed by methylenetetrahydrofolate dehydrogenase (NADP+) / methenyltetrahydrofolate cyclohydrolase: folD.
(4) 10-Formyltetrahydrofolate => Tetrahydrofolate. Tetrahydrofolate + Formate + ATP <=> ADP + Orthophosphate + 10-Formyltetrahydrofolate (R00943, EC 6.3.4.3). Catalysed by formate--tetrahydrofolate ligase: fhs (AMJ99_CH03283).

[Reaction sequence 9]
(1) Octanoyl-[acp] => [Lipoyl-carrier protein E2]-N6-octanoyl-L-lysine. Octanoyl-[acp] + Lipoyl-carrier protein E2 <=> [Lipoyl-carrier protein E2]-N6-octanoyl-L-lysine + Acyl-carrier protein (R12427, EC 2.3.1.181). Catalysed by lipoyl(octanoyl) transferase: lipB (AMJ99_CH02354).
(2) [Lipoyl-carrier protein E2]-N6-octanoyl-L-lysine => Enzyme N6-(dihydrolipoyl)lysine. [Lipoyl-carrier protein E2]-N6-octanoyl-L-lysine + [Fe-S] cluster scaffold protein carrying a [4Fe-4S]2+ cluster + 2 S-Adenosyl-L-methionine + 2 Reduced [2Fe-2S] ferredoxin + 8 H+ <=> Enzyme N6-(dihydrolipoyl)lysine + [Fe-S] cluster scaffold protein + 2 Hydrogen sulfide + 4 Fe2+ + 2 L-Methionine + 2 5'-Deoxyadenosine + 2 Oxidized [2Fe-2S] ferredoxin (R12423, EC 2.8.1.8). Catalysed by lipoyl synthase: lipA (AMJ99_CH02082).
(3) From the substrate of step 1: Octanoyl-[acp] => [Glycine cleavage system H]-N6-octanoyl-L-lysine. Octanoyl-[acp] + Glycine cleavage system H <=> [Glycine cleavage system H]-N6-octanoyl-L-lysine + Acyl-carrier protein (R12428, EC 2.3.1.181). Catalysed by lipoyl(octanoyl) transferase: lipB.
(4) [Glycine cleavage system H]-N6-octanoyl-L-lysine => Dihydrolipoylprotein. [Glycine cleavage system H]-N6-octanoyl-L-lysine + [Fe-S] cluster scaffold protein carrying a [4Fe-4S]2+ cluster + 2 S-Adenosyl-L-methionine + 2 Reduced [2Fe-2S] ferredoxin + 8 H+ <=> Dihydrolipoylprotein + [Fe-S] cluster scaffold protein + 2 Hydrogen sulfide + 4 Fe2+ + 2 L-Methionine + 2 5'-Deoxyadenosine + 2 Oxidized [2Fe-2S] ferredoxin (R12424, EC 2.8.1.8). Catalysed by lipoyl synthase: lipA.

[Reaction sequence 10]
(1) L-Glutamate => gamma-L-Glutamyl-L-cysteine. ATP + L-Glutamate + L-Cysteine <=> ADP + Orthophosphate + gamma-L-Glutamyl-L-cysteine (R00894, EC 6.3.2.2). Catalysed by glutamate---cysteine ligase: gsh (AMJ99_CH00822).
(2) gamma-L-Glutamyl-L-cysteine => Glutathione. ATP + gamma-L-Glutamyl-L-cysteine + Glycine <=> ADP + Orthophosphate + Glutathione (R00497, EC 6.3.2.3). Catalysed by glutathione synthase: gshB (AMJ99_CH00336).

[Reaction sequence 11 (genes listed for only part of it)]
(1) Uroporphyrinogen III => Precorrin 2. Reaction R03194 (cysG, cobA), as in step 1 of reaction sequence 1.
(2) Precorrin 2 => Sirohydrochlorin. Precorrin 2 + NAD+ <=> Sirohydrochlorin + NADH + H+ (R03947, EC 1.3.1.76). Catalysed by uroporphyrin-III C-methyltransferase / precorrin-2 dehydrogenase / sirohydrochlorin ferrochelatase: cysG.
(3) Sirohydrochlorin => Cobalt-sirohydrochlorin. Reaction R05807. No gene is listed for this step.
(4) Cobalt-sirohydrochlorin => Cobalt-factor III. Cobalt-sirohydrochlorin + S-Adenosyl-L-methionine <=> Cobalt-factor III + S-Adenosyl-L-homocysteine (R05808, EC 2.1.1.151). Catalysed by precorrin-2/cobalt-factor-2 C20-methyltransferase: cobI.
(5) Cobalt-factor III => Cobalt-precorrin 4. S-Adenosyl-L-methionine + Cobalt-factor III + Reduced acceptor <=> S-Adenosyl-L-homocysteine + Cobalt-precorrin 4 + Acceptor (R11580, EC 2.1.1.272). Catalysed by precorrin-3B C17-methyltransferase / cobalt-factor III methyltransferase: cobJ.
(6) Cobalt-precorrin 4 => Cobalt-precorrin 5A. Cobalt-precorrin 4 + S-Adenosyl-L-methionine <=> Cobalt-precorrin 5A + S-Adenosyl-L-homocysteine (R05810, EC 2.1.1.271). Catalysed by precorrin-4/cobalt-precorrin-4 C11-methyltransferase: cobM.
(7) Cobalt-precorrin 5A => Cobalt-precorrin 5B. Cobalt-precorrin 5A + H2O <=> Cobalt-precorrin 5B + Acetaldehyde (R07772, EC 3.7.1.12). Catalysed by cobalt-precorrin 5A hydrolase: AMJ99_CH02625.
(8) Cobalt-precorrin 5B => Cobalt-precorrin 6. Reaction R07773. No gene is listed for this step.
(9) Cobalt-precorrin 6 => Cobalt-dihydro-precorrin 6. Cobalt-precorrin 6 + NADH + H+ <=> Cobalt-dihydro-precorrin 6 + NAD+ (R05812, EC 1.3.1.106). Catalysed by precorrin-6A/cobalt-precorrin-6A reductase: cobK.
(10) Cobalt-dihydro-precorrin 6 => Cobalt-precorrin 7. Cobalt-dihydro-precorrin 6 + S-Adenosyl-L-methionine <=> Cobalt-precorrin 7 + S-Adenosyl-L-homocysteine + CO2 (R07774, EC 2.1.1.196). Catalysed by precorrin-6B C5,15-methyltransferase / cobalt-precorrin-6B C5,C15-methyltransferase: cobL.
(11) Cobalt-precorrin 7 => Cobalt-precorrin 8. Cobalt-precorrin 7 + S-Adenosyl-L-methionine <=> Cobalt-precorrin 8 + S-Adenosyl-L-homocysteine (R07775, EC 2.1.1.289). Catalysed by precorrin-6B C5,15-methyltransferase / cobalt-precorrin-6B C5,C15-methyltransferase: cobL.
(12) Cobalt-precorrin 8 <=> Cobyrinate (R05814, EC 5.4.99.60). Catalysed by precorrin-8X/cobalt-precorrin-8 methylmutase: cobH.
(13) Cobyrinate => Cob(II)yrinate a,c diamide. Cobyrinate + 2 L-Glutamine + 2 ATP + 2 H2O <=> Cob(II)yrinate a,c diamide + 2 L-Glutamate + 2 ADP + 2 Orthophosphate (R05815, EC 6.3.5.11). Catalysed by cobyrinic acid a,c-diamide synthase: cobB.

[Reaction sequence 12 (genes listed for only part of it)]
(1) L-Glutamate => L-Glutamyl-tRNA(Glu). tRNA(Glu) + L-Glutamate + ATP <=> L-Glutamyl-tRNA(Glu) + Diphosphate + AMP (R05578, EC 6.1.1.17). Catalysed by glutamyl-tRNA synthetase: gltX (AMJ99_CH03940).
(2) L-Glutamyl-tRNA(Glu) => (S)-4-Amino-5-oxopentanoate. Reaction R04109. No gene is listed for this step.
(3) (S)-4-Amino-5-oxopentanoate => 5-Aminolevulinate. 5-Aminolevulinate <=> (S)-4-Amino-5-oxopentanoate (R02272, EC 5.4.3.8). Catalysed by glutamate-1-semialdehyde 2,1-aminomutase: hemL (AMJ99_PD00636).
(4) 5-Aminolevulinate => Porphobilinogen. 2 5-Aminolevulinate <=> Porphobilinogen + 2 H2O (R00036, EC 4.2.1.24). Catalysed by porphobilinogen synthase: hemB (AMJ99_CH01625).
(5) Porphobilinogen => Hydroxymethylbilane. 4 Porphobilinogen + H2O <=> Hydroxymethylbilane + 4 Ammonia (R00084, EC 2.5.1.61). Catalysed by hydroxymethylbilane synthase: hemC (AMJ99_CH04183).
(6) Hydroxymethylbilane => Uroporphyrinogen III. Hydroxymethylbilane <=> Uroporphyrinogen III + H2O (R03165, EC 4.2.1.75). Catalysed by uroporphyrinogen-III synthase: hemD (AMJ99_CH04184).
(7) Uroporphyrinogen III => Coproporphyrinogen III. Uroporphyrinogen III <=> Coproporphyrinogen III + 4 CO2 (R03197, EC 4.1.1.37). Catalysed by uroporphyrinogen decarboxylase: hemE (AMJ99_CH04411).
(8) Coproporphyrinogen III => Protoporphyrinogen IX. Coproporphyrinogen III + Oxygen <=> Protoporphyrinogen IX + 2 CO2 + 2 H2O (R03220, EC 1.3.3.3). Catalysed by coproporphyrinogen III oxidase: hemF (AMJ99_CH03254). Alternatively: Coproporphyrinogen III + 2 S-Adenosyl-L-methionine <=> Protoporphyrinogen IX + 2 CO2 + 2 L-Methionine + 2 5'-Deoxyadenosine (R06895, EC 1.3.98.3). Catalysed by oxygen-independent coproporphyrinogen III oxidase: hemN-1 (AMJ99_PA00147), hemN-2 (AMJ99_PB00309), hemN-3 (AMJ99_PB00343).
(9) Protoporphyrinogen IX => Protoporphyrin. Protoporphyrinogen IX + 3 Acceptor <=> Protoporphyrin + 3 Reduced acceptor (R12605, EC 1.3.99.-). Catalysed by protoporphyrinogen IX oxidase: AMJ99_CH04410.
(10) Protoporphyrin => Heme. Protoporphyrin + Fe2+ <=> Heme + 2 H+ (R00310, EC 4.98.1.1). Catalysed by protoporphyrin/coproporphyrin ferrochelatase: hemH (AMJ99_CH03833).

[Reaction sequence 13 (genes listed for only part of it)]
(1) Cob(II)yrinate a,c diamide => Adenosyl cobyrinate a,c diamide. 2 ATP + 2 Cob(II)yrinate a,c diamide + [Reduced NADPH---hemoprotein reductase] <=> 2 Triphosphate + 2 Adenosyl cobyrinate a,c diamide + [Oxidized NADPH---hemoprotein reductase] (R12184, EC 2.5.1.17). Catalysed by cob(I)alamin adenosyltransferase: AMJ99_CH04063; cob(I)alamin adenosyltransferase: cobO (AMJ99_CH02627).
(2) Adenosyl cobyrinate a,c diamide => Adenosyl cobyrinate hexaamide. Adenosyl cobyrinate a,c diamide + 4 L-Glutamine + 4 ATP + 4 H2O <=> Adenosyl cobyrinate hexaamide + 4 L-Glutamate + 4 Orthophosphate + 4 ADP (R05225, EC 6.3.5.10). Catalysed by adenosylcobyric acid synthase: cobQ (AMJ99_CH02633).
(3) Adenosyl cobyrinate hexaamide => Adenosyl cobinamide. ATP + Adenosyl cobyrinate hexaamide + (R)-1-Aminopropan-2-ol <=> ADP + Orthophosphate + Adenosyl cobinamide (R07302, EC 6.3.1.10). Catalysed by cobalamin biosynthesis protein CobC: cobC (AMJ99_CH02621); adenosylcobinamide-phosphate synthase: cobD (AMJ99_CH02620).
(4) Adenosyl cobinamide => Adenosyl cobinamide phosphate. Adenosyl cobinamide + ATP <=> Adenosyl cobinamide phosphate + ADP (R05221, EC 2.7.1.156). Catalysed by adenosylcobinamide kinase / adenosylcobinamide-phosphate guanylyltransferase: cobP (AMJ99_CH02630). Alternatively: Adenosyl cobinamide + GTP <=> Adenosyl cobinamide phosphate + GDP (R06558, EC 2.7.1.156). Catalysed by adenosylcobinamide kinase / adenosylcobinamide-phosphate guanylyltransferase: cobP.
  Alternative to steps 3-4: Adenosyl cobyrinate hexaamide => Adenosyl cobinamide phosphate. Adenosyl cobyrinate hexaamide + D-1-Aminopropan-2-ol O-phosphate + ATP <=> Adenosyl cobinamide phosphate + ADP + Orthophosphate (R06529, EC 6.3.1.10). Catalysed by cobalamin biosynthesis protein CobC: cobC; adenosylcobinamide-phosphate synthase: cobD.
(5) Adenosyl cobinamide phosphate => Adenosine-GDP-cobinamide. Adenosyl cobinamide phosphate + GTP <=> Adenosine-GDP-cobinamide + Diphosphate (R05222, EC 2.7.7.62). Catalysed by adenosylcobinamide kinase / adenosylcobinamide-phosphate guanylyltransferase: cobP.
(6) New starting compound: Dimethylbenzimidazole => N1-(5-Phospho-alpha-D-ribosyl)-5,6-dimethylbenzimidazole. Nicotinate D-ribonucleotide + Dimethylbenzimidazole <=> Nicotinate + N1-(5-Phospho-alpha-D-ribosyl)-5,6-dimethylbenzimidazole + H+ (R04148, EC 2.4.2.21). Catalysed by nicotinate-nucleotide--dimethylbenzimidazole phosphoribosyltransferase: cobT (AMJ99_CH02580).
(7) N1-(5-Phospho-alpha-D-ribosyl)-5,6-dimethylbenzimidazole => alpha-Ribazole. Reaction R04594. No gene is listed for this step.
(8) Adenosine-GDP-cobinamide + alpha-Ribazole => Cobamide coenzyme. Cobamide coenzyme + GMP <=> Adenosine-GDP-cobinamide + alpha-Ribazole (R05223, EC 2.7.8.26). Catalysed by adenosylcobinamide-GDP ribazoletransferase: cobS (AMJ99_CH02581).

[Reaction sequence 14]
(1) GTP => 2,5-Diamino-6-(5-phospho-D-ribosylamino)pyrimidin-4(3H)-one. GTP + 4 H2O <=> Formate + 2,5-Diamino-6-(5-phospho-D-ribosylamino)pyrimidin-4(3H)-one + 2 Orthophosphate (R00425, EC 3.5.4.25). Catalysed by 3,4-dihydroxy 2-butanone 4-phosphate synthase / GTP cyclohydrolase II: ribBA-1 (AMJ99_CH00950), ribBA-2 (AMJ99_PB00154).
(2) 2,5-Diamino-6-(5-phospho-D-ribosylamino)pyrimidin-4(3H)-one => 5-Amino-6-(5'-phosphoribosylamino)uracil. 2,5-Diamino-6-(5-phospho-D-ribosylamino)pyrimidin-4(3H)-one + H2O <=> 5-Amino-6-(5'-phosphoribosylamino)uracil + Ammonia (R03459, EC 3.5.4.26). Catalysed by diaminohydroxyphosphoribosylaminopyrimidine deaminase / 5-amino-6-(5-phosphoribosylamino)uracil reductase: AMJ99_CH01631.

The pathway described above: Biosynthesis of cofactors - Rhizobium esperanzae
KEGG pathway rez01240
Class: Pathway map
